Fatty acid metabolism - Helicobacter pylori UM299
KEGG pathway hpym01212
Organism: Helicobacter pylori UM299 (Prokaryotes > Bacteria > Campylobacterota > Helicobacter)
Projected from a reference pathway through KEGG orthologs, so not all of it need apply to this organism.
Class: Pathway map

## Fatty acid biosynthesis, elongation (module M00083, complete in this genome)
(1) Acetyl-[acyl-carrier protein] + Malonyl-[acyl-carrier protein] => Acetoacetyl-[acp]. Acetyl-[acyl-carrier protein] + Malonyl-[acyl-carrier protein] <=> Acetoacetyl-[acp] + CO2 + Acyl-carrier protein (R04355, EC 2.3.1.179). Catalysed by 3-oxoacyl-[acyl-carrier-protein] synthase II: K749_01495.
(2) Acetoacetyl-[acp] => (3R)-3-Hydroxybutanoyl-[acyl-carrier protein]. (3R)-3-Hydroxybutanoyl-[acyl-carrier protein] + NADP+ <=> Acetoacetyl-[acp] + NADPH + H+ (R04533, EC 1.1.1.100). Catalysed by 3-oxoacyl-[acyl-carrier protein] reductase: K749_01510.
(3) (3R)-3-Hydroxybutanoyl-[acyl-carrier protein] => But-2-enoyl-[acyl-carrier protein]. (3R)-3-Hydroxybutanoyl-[acyl-carrier protein] <=> But-2-enoyl-[acyl-carrier protein] + H2O (R04428, EC 4.2.1.59). Catalysed by 3-hydroxyacyl-[acyl-carrier-protein] dehydratase: K749_05695.
(4) But-2-enoyl-[acyl-carrier protein] => Butyryl-[acp]. Butyryl-[acp] + NAD+ <=> But-2-enoyl-[acyl-carrier protein] + NADH + H+ (R04429, EC 1.3.1.9). Catalysed by enoyl-[acyl-carrier protein] reductase I: K749_04710. Alternatively: Butyryl-[acp] + NADP+ <=> But-2-enoyl-[acyl-carrier protein] + NADPH + H+ (R04430, EC 1.3.1.10). Catalysed by enoyl-[acyl-carrier protein] reductase I: K749_04710.
(5) Butyryl-[acp] + Malonyl-[acyl-carrier protein] => 3-Oxohexanoyl-[acp]. Butyryl-[acp] + Malonyl-[acyl-carrier protein] <=> 3-Oxohexanoyl-[acp] + CO2 + Acyl-carrier protein (R04952, EC 2.3.1.179). Catalysed by 3-oxoacyl-[acyl-carrier-protein] synthase II: K749_01495.
(6) 3-Oxohexanoyl-[acp] => (3R)-3-Hydroxyhexanoyl-[acyl-carrier protein]. (3R)-3-Hydroxyhexanoyl-[acyl-carrier protein] + NADP+ <=> 3-Oxohexanoyl-[acp] + NADPH + H+ (R04953, EC 1.1.1.100). Catalysed by 3-oxoacyl-[acyl-carrier protein] reductase: K749_01510.
(7) (3R)-3-Hydroxyhexanoyl-[acyl-carrier protein] => trans-Hex-2-enoyl-[acp]. (3R)-3-Hydroxyhexanoyl-[acyl-carrier protein] <=> trans-Hex-2-enoyl-[acp] + H2O (R04954, EC 4.2.1.59). Catalysed by 3-hydroxyacyl-[acyl-carrier-protein] dehydratase: K749_05695.
(8) trans-Hex-2-enoyl-[acp] => Hexanoyl-[acp]. Hexanoyl-[acp] + NAD+ <=> trans-Hex-2-enoyl-[acp] + NADH + H+ (R04955, EC 1.3.1.9). Catalysed by enoyl-[acyl-carrier protein] reductase I: K749_04710. Alternatively: Hexanoyl-[acp] + NADP+ <=> trans-Hex-2-enoyl-[acp] + NADPH + H+ (R04956, EC 1.3.1.10). Catalysed by enoyl-[acyl-carrier protein] reductase I: K749_04710.
(9) Hexanoyl-[acp] + Malonyl-[acyl-carrier protein] => 3-Oxooctanoyl-[acp]. Hexanoyl-[acp] + Malonyl-[acyl-carrier protein] <=> 3-Oxooctanoyl-[acp] + CO2 + Acyl-carrier protein (R04957, EC 2.3.1.179). Catalysed by 3-oxoacyl-[acyl-carrier-protein] synthase II: K749_01495.
(10) 3-Oxooctanoyl-[acp] => (3R)-3-Hydroxyoctanoyl-[acyl-carrier protein]. (3R)-3-Hydroxyoctanoyl-[acyl-carrier protein] + NADP+ <=> 3-Oxooctanoyl-[acp] + NADPH + H+ (R04536, EC 1.1.1.100). Catalysed by 3-oxoacyl-[acyl-carrier protein] reductase: K749_01510.
(11) (3R)-3-Hydroxyoctanoyl-[acyl-carrier protein] => trans-Oct-2-enoyl-[acp]. (3R)-3-Hydroxyoctanoyl-[acyl-carrier protein] <=> trans-Oct-2-enoyl-[acp] + H2O (R04537, EC 4.2.1.59). Catalysed by 3-hydroxyacyl-[acyl-carrier-protein] dehydratase: K749_05695.
(12) trans-Oct-2-enoyl-[acp] => Octanoyl-[acp]. Octanoyl-[acp] + NAD+ <=> trans-Oct-2-enoyl-[acp] + NADH + H+ (R04958, EC 1.3.1.9). Catalysed by enoyl-[acyl-carrier protein] reductase I: K749_04710. Alternatively: Octanoyl-[acp] + NADP+ <=> trans-Oct-2-enoyl-[acp] + NADPH + H+ (R04959, EC 1.3.1.10). Catalysed by enoyl-[acyl-carrier protein] reductase I: K749_04710.
(13) Octanoyl-[acp] + Malonyl-[acyl-carrier protein] => 3-Oxodecanoyl-[acp]. Octanoyl-[acp] + Malonyl-[acyl-carrier protein] <=> 3-Oxodecanoyl-[acp] + CO2 + Acyl-carrier protein (R04960, EC 2.3.1.179). Catalysed by 3-oxoacyl-[acyl-carrier-protein] synthase II: K749_01495.
(14) 3-Oxodecanoyl-[acp] => (3R)-3-Hydroxydecanoyl-[acyl-carrier protein]. (3R)-3-Hydroxydecanoyl-[acyl-carrier protein] + NADP+ <=> 3-Oxodecanoyl-[acp] + NADPH (R04534, EC 1.1.1.100). Catalysed by 3-oxoacyl-[acyl-carrier protein] reductase: K749_01510.
(15) (3R)-3-Hydroxydecanoyl-[acyl-carrier protein] => trans-Dec-2-enoyl-[acp]. (3R)-3-Hydroxydecanoyl-[acyl-carrier protein] <=> trans-Dec-2-enoyl-[acp] + H2O (R04535, EC 4.2.1.59). Catalysed by 3-hydroxyacyl-[acyl-carrier-protein] dehydratase: K749_05695.
(16) trans-Dec-2-enoyl-[acp] => Decanoyl-[acp]. Decanoyl-[acp] + NAD+ <=> trans-Dec-2-enoyl-[acp] + NADH + H+ (R04961, EC 1.3.1.9). Catalysed by enoyl-[acyl-carrier protein] reductase I: K749_04710. Alternatively: Decanoyl-[acp] + NADP+ <=> trans-Dec-2-enoyl-[acp] + NADPH + H+ (R04962, EC 1.3.1.10). Catalysed by enoyl-[acyl-carrier protein] reductase I: K749_04710.
(17) Decanoyl-[acp] + Malonyl-[acyl-carrier protein] => 3-Oxododecanoyl-[acp]. Decanoyl-[acp] + Malonyl-[acyl-carrier protein] <=> 3-Oxododecanoyl-[acp] + CO2 + Acyl-carrier protein (R04963, EC 2.3.1.179). Catalysed by 3-oxoacyl-[acyl-carrier-protein] synthase II: K749_01495.
(18) 3-Oxododecanoyl-[acp] => (3R)-3-Hydroxydodecanoyl-[acyl-carrier protein]. (3R)-3-Hydroxydodecanoyl-[acyl-carrier protein] + NADP+ <=> 3-Oxododecanoyl-[acp] + NADPH + H+ (R04964, EC 1.1.1.100). Catalysed by 3-oxoacyl-[acyl-carrier protein] reductase: K749_01510.
(19) (3R)-3-Hydroxydodecanoyl-[acyl-carrier protein] => trans-Dodec-2-enoyl-[acp]. (3R)-3-Hydroxydodecanoyl-[acyl-carrier protein] <=> trans-Dodec-2-enoyl-[acp] + H2O (R04965, EC 4.2.1.59). Catalysed by 3-hydroxyacyl-[acyl-carrier-protein] dehydratase: K749_05695.
(20) trans-Dodec-2-enoyl-[acp] => Dodecanoyl-[acyl-carrier protein]. Dodecanoyl-[acyl-carrier protein] + NAD+ <=> trans-Dodec-2-enoyl-[acp] + NADH + H+ (R04724, EC 1.3.1.9). Catalysed by enoyl-[acyl-carrier protein] reductase I: K749_04710. Alternatively: Dodecanoyl-[acyl-carrier protein] + NADP+ <=> trans-Dodec-2-enoyl-[acp] + NADPH + H+ (R04725, EC 1.3.1.10). Catalysed by enoyl-[acyl-carrier protein] reductase I: K749_04710.
(21) Dodecanoyl-[acyl-carrier protein] + Malonyl-[acyl-carrier protein] => 3-Oxotetradecanoyl-[acp]. Dodecanoyl-[acyl-carrier protein] + Malonyl-[acyl-carrier protein] <=> 3-Oxotetradecanoyl-[acp] + CO2 + Acyl-carrier protein (R04726, EC 2.3.1.179). Catalysed by 3-oxoacyl-[acyl-carrier-protein] synthase II: K749_01495.
(22) 3-Oxotetradecanoyl-[acp] => (3R)-3-Hydroxytetradecanoyl-[acyl-carrier protein]. (3R)-3-Hydroxytetradecanoyl-[acyl-carrier protein] + NADP+ <=> 3-Oxotetradecanoyl-[acp] + NADPH + H+ (R04566, EC 1.1.1.100). Catalysed by 3-oxoacyl-[acyl-carrier protein] reductase: K749_01510.
(23) (3R)-3-Hydroxytetradecanoyl-[acyl-carrier protein] => trans-Tetradec-2-enoyl-[acp]. (3R)-3-Hydroxytetradecanoyl-[acyl-carrier protein] <=> trans-Tetradec-2-enoyl-[acp] + H2O (R04568, EC 4.2.1.59). Catalysed by 3-hydroxyacyl-[acyl-carrier-protein] dehydratase: K749_05695.
(24) trans-Tetradec-2-enoyl-[acp] => Tetradecanoyl-[acp]. Tetradecanoyl-[acp] + NAD+ <=> trans-Tetradec-2-enoyl-[acp] + NADH + H+ (R04966, EC 1.3.1.9). Catalysed by enoyl-[acyl-carrier protein] reductase I: K749_04710. Alternatively: Tetradecanoyl-[acp] + NADP+ <=> trans-Tetradec-2-enoyl-[acp] + NADPH + H+ (R04967, EC 1.3.1.10). Catalysed by enoyl-[acyl-carrier protein] reductase I: K749_04710.
(25) Tetradecanoyl-[acp] + Malonyl-[acyl-carrier protein] => 3-Oxohexadecanoyl-[acp]. Tetradecanoyl-[acp] + Malonyl-[acyl-carrier protein] <=> 3-Oxohexadecanoyl-[acp] + CO2 + Acyl-carrier protein (R04968, EC 2.3.1.179). Catalysed by 3-oxoacyl-[acyl-carrier-protein] synthase II: K749_01495.
(26) 3-Oxohexadecanoyl-[acp] => (3R)-3-Hydroxypalmitoyl-[acyl-carrier protein]. (3R)-3-Hydroxypalmitoyl-[acyl-carrier protein] + NADP+ <=> 3-Oxohexadecanoyl-[acp] + NADPH + H+ (R04543, EC 1.1.1.100). Catalysed by 3-oxoacyl-[acyl-carrier protein] reductase: K749_01510.
(27) (3R)-3-Hydroxypalmitoyl-[acyl-carrier protein] => trans-Hexadec-2-enoyl-[acp]. (3R)-3-Hydroxypalmitoyl-[acyl-carrier protein] <=> trans-Hexadec-2-enoyl-[acp] + H2O (R04544, EC 4.2.1.59). Catalysed by 3-hydroxyacyl-[acyl-carrier-protein] dehydratase: K749_05695.
(28) trans-Hexadec-2-enoyl-[acp] => Hexadecanoyl-[acp]. Hexadecanoyl-[acp] + NAD+ <=> trans-Hexadec-2-enoyl-[acp] + NADH + H+ (R04969, EC 1.3.1.9). Catalysed by enoyl-[acyl-carrier protein] reductase I: K749_04710. Alternatively: Hexadecanoyl-[acp] + NADP+ <=> trans-Hexadec-2-enoyl-[acp] + NADPH + H+ (R04970, EC 1.3.1.10). Catalysed by enoyl-[acyl-carrier protein] reductase I: K749_04710.

## Fatty acid biosynthesis, initiation (module M00082, complete in this genome)
(1) Acetyl-CoA => Malonyl-CoA. ATP + Acetyl-CoA + HCO3- <=> ADP + Orthophosphate + Malonyl-CoA (R00742, EC 6.4.1.2). Catalysed by acetyl-CoA carboxylase, biotin carboxylase subunit: K749_00315; acetyl-CoA carboxylase carboxyl transferase subunit alpha: K749_01490; acetyl-CoA carboxylase carboxyl transferase subunit beta: K749_08520; acetyl-CoA carboxylase biotin carboxyl carrier protein: K749_00320.
(2) Malonyl-CoA => Malonyl-[acyl-carrier protein]. Malonyl-CoA + Acyl-carrier protein <=> CoA + Malonyl-[acyl-carrier protein] (R01626, EC 2.3.1.39). Catalysed by [acyl-carrier-protein] S-malonyltransferase: K749_05090.
(3) From the substrate of step 1: Acetyl-CoA => Acetyl-[acyl-carrier protein]. Reaction R01624. No gene is listed for this step.
(4) Acetyl-[acyl-carrier protein] + Malonyl-[acyl-carrier protein] => Acetoacetyl-[acp]. Reaction R04355 (K749_01495), as in step 1 of module M00083.
- Alternative to steps 3-4: Acetyl-CoA + Malonyl-[acyl-carrier protein] => Acetoacetyl-[acp]. Acetyl-CoA + Malonyl-[acyl-carrier protein] <=> Acetoacetyl-[acp] + CoA + CO2 (R10707, EC 2.3.1.180). Catalysed by 3-oxoacyl-[acyl-carrier-protein] synthase III: K749_04675.

## Further reactions
- 3-Oxohexanoyl-CoA <=> Butanoyl-CoA + Acetyl-CoA. Acetyl-CoA + Butanoyl-CoA <=> CoA + 3-Oxohexanoyl-CoA (R01177, EC 2.3.1.9). Catalysed by acetyl-CoA C-acetyltransferase: K749_02165.
- Acetoacetyl-CoA <=> Acetyl-CoA. 2 Acetyl-CoA <=> CoA + Acetoacetyl-CoA (R00238, EC 2.3.1.9). Catalysed by acetyl-CoA C-acetyltransferase: K749_02165.
- Hexadecanoyl-[acp] => 3-Oxostearoyl-[acp]. Hexadecanoyl-[acp] + Malonyl-[acyl-carrier protein] <=> 3-Oxostearoyl-[acp] + Acyl-carrier protein + CO2 (R07762, EC 2.3.1.179). Catalysed by 3-oxoacyl-[acyl-carrier-protein] synthase II: K749_01495.
- 3-Oxostearoyl-[acp] => (3R)-3-Hydroxyoctadecanoyl-[acyl-carrier protein]. 3-Oxostearoyl-[acp] + NADPH + H+ <=> (3R)-3-Hydroxyoctadecanoyl-[acyl-carrier protein] + NADP+ (R07763, EC 1.1.1.100). Catalysed by 3-oxoacyl-[acyl-carrier protein] reductase: K749_01510.
- (3R)-3-Hydroxyoctadecanoyl-[acyl-carrier protein] => (2E)-Octadecenoyl-[acp]. (3R)-3-Hydroxyoctadecanoyl-[acyl-carrier protein] <=> (2E)-Octadecenoyl-[acp] + H2O (R07764, EC 2.3.1.-, 4.2.1.-). Catalysed by 3-hydroxyacyl-[acyl-carrier-protein] dehydratase: K749_05695.
- (2E)-Octadecenoyl-[acp] => Octadecanoyl-[acyl-carrier protein]. (2E)-Octadecenoyl-[acp] + NADH + H+ <=> Octadecanoyl-[acyl-carrier protein] + NAD+ (R07765, EC 1.3.1.9). Catalysed by enoyl-[acyl-carrier protein] reductase I: K749_04710.

## Modules complete in this genome
- Fatty acid biosynthesis, initiation (M00082)
- Fatty acid biosynthesis, elongation (M00083)
